# Biosynthesis of nucleotide sugars - Sphingomonas sp. AAP5
KEGG pathway saap01250
Organism: Sphingomonas sp. AAP5 (Prokaryotes > Bacteria > Alphaproteobacteria > Sphingomonas)
Genes are placed on KEGG's reference pathway by orthology. The organism may not use every step.
Class: Pathway map

UDP-MurNAc biosynthesis, Fru-6P => UDP-MurNAc (module M00995, complete in this genome):
(1) D-Fructose 6-phosphate => D-Glucosamine 6-phosphate. L-Glutamine + D-Fructose 6-phosphate <=> L-Glutamate + D-Glucosamine 6-phosphate (R00768, EC 2.6.1.16). Catalysed by glutamine---fructose-6-phosphate transaminase (isomerizing): glmS (E2E30_08055), E2E30_09755.
(2) D-Glucosamine 6-phosphate => alpha-D-Glucosamine 1-phosphate. alpha-D-Glucosamine 1-phosphate <=> D-Glucosamine 6-phosphate (R02060, EC 5.4.2.10). Catalysed by phosphoglucosamine mutase: E2E30_17485.
(3) alpha-D-Glucosamine 1-phosphate => N-Acetyl-alpha-D-glucosamine 1-phosphate. Acetyl-CoA + alpha-D-Glucosamine 1-phosphate <=> CoA + N-Acetyl-alpha-D-glucosamine 1-phosphate (R05332, EC 2.3.1.157). Catalysed by bifunctional UDP-N-acetylglucosamine pyrophosphorylase / glucosamine-1-phosphate N-acetyltransferase: glmU (E2E30_08070).
(4) N-Acetyl-alpha-D-glucosamine 1-phosphate => UDP-N-acetyl-alpha-D-glucosamine. UTP + N-Acetyl-alpha-D-glucosamine 1-phosphate <=> Diphosphate + UDP-N-acetyl-alpha-D-glucosamine (R00416, EC 2.7.7.23). Catalysed by bifunctional UDP-N-acetylglucosamine pyrophosphorylase / glucosamine-1-phosphate N-acetyltransferase: glmU.
(5) UDP-N-acetyl-alpha-D-glucosamine => UDP-N-acetyl-3-(1-carboxyvinyl)-D-glucosamine. Phosphoenolpyruvate + UDP-N-acetyl-alpha-D-glucosamine <=> UDP-N-acetyl-3-(1-carboxyvinyl)-D-glucosamine + Orthophosphate (R00660, EC 2.5.1.7). Catalysed by UDP-N-acetylglucosamine 1-carboxyvinyltransferase: murA (E2E30_16850).
(6) UDP-N-acetyl-3-(1-carboxyvinyl)-D-glucosamine => UDP-N-acetylmuramate. UDP-N-acetylmuramate + NAD+ <=> UDP-N-acetyl-3-(1-carboxyvinyl)-D-glucosamine + NADH + H+ (R03191, EC 1.3.1.98). Catalysed by UDP-N-acetylmuramate dehydrogenase: murB (E2E30_11725). Alternatively: UDP-N-acetylmuramate + NADP+ <=> UDP-N-acetyl-3-(1-carboxyvinyl)-D-glucosamine + NADPH + H+ (R03192, EC 1.3.1.98). Catalysed by UDP-N-acetylmuramate dehydrogenase: murB.

GDP-D-Rha4N biosynthesis, Fru-6P => GDP-D-Rha4N (module M01006, complete in this genome):
(1) D-Fructose 6-phosphate <=> D-Mannose 6-phosphate. D-Mannose 6-phosphate <=> D-Fructose 6-phosphate (R00772, EC 5.3.1.8). Catalysed by mannose-6-phosphate isomerase: E2E30_00120; mannose-1-phosphate guanylyltransferase / mannose-6-phosphate isomerase: E2E30_01490.
(2) D-Mannose 6-phosphate <=> D-Mannose 1-phosphate (R01818, EC 5.4.2.8). Catalysed by phosphomannomutase: E2E30_15890.
(3) D-Mannose 1-phosphate => GDP-mannose. GTP + D-Mannose 1-phosphate <=> Diphosphate + GDP-mannose (R00885, EC 2.7.7.13). Catalysed by mannose-1-phosphate guanylyltransferase / mannose-6-phosphate isomerase: E2E30_01490.
(4) GDP-mannose => GDP-4-dehydro-6-deoxy-D-mannose. GDP-mannose <=> GDP-4-dehydro-6-deoxy-D-mannose + H2O (R00888, EC 4.2.1.47). Catalysed by GDPmannose 4,6-dehydratase: gmd (E2E30_14580).
(5) GDP-4-dehydro-6-deoxy-D-mannose => GDP-4-amino-4,6-dideoxy-alpha-D-mannose. GDP-4-amino-4,6-dideoxy-alpha-D-mannose + 2-Oxoglutarate <=> GDP-4-dehydro-6-deoxy-D-mannose + L-Glutamate (R10460, EC 2.6.1.102). Catalysed by perosamine synthetase: E2E30_14540.

GDP-6-deoxy-Tal biosynthesis, GDP-Man => GDP-6-deoxy-Tal (module M01019, complete in this genome):
(1) GDP-mannose => GDP-4-dehydro-6-deoxy-D-mannose. Reaction R00888 (gmd), as in step 4 of module M01006.
(2) GDP-4-dehydro-6-deoxy-D-mannose => GDP-6-deoxy-D-talose. GDP-6-deoxy-D-talose + NAD+ <=> GDP-4-dehydro-6-deoxy-D-mannose + NADH + H+ (R03396, EC 1.1.1.135). Catalysed by GDP-6-deoxy-D-talose 4-dehydrogenase: E2E30_14575. Alternatively: GDP-6-deoxy-D-talose + NADP+ <=> GDP-4-dehydro-6-deoxy-D-mannose + NADPH + H+ (R03398, EC 1.1.1.135). Catalysed by GDP-6-deoxy-D-talose 4-dehydrogenase: E2E30_14575.

UDP-GlcA/GalA biosynthesis, UDP-Glc => UDP-GlcA => UDP-GalA (module M00999, complete in this genome):
(1) UDP-glucose => UDP-glucuronate. UDP-glucose + H2O + 2 NAD+ <=> UDP-glucuronate + 2 NADH + 2 H+ (R00286, EC 1.1.1.22). Catalysed by UDPglucose 6-dehydrogenase: E2E30_17715.
(2) UDP-glucuronate <=> UDP-D-galacturonate (R01385, EC 5.1.3.6). Catalysed by UDP-glucuronate 4-epimerase: E2E30_03170.

UDP-ManNAcA biosynthesis, UDP-GlcNAc => UDP-ManNAcA (module M01014, complete in this genome):
(1) UDP-N-acetyl-alpha-D-glucosamine <=> UDP-N-acetyl-D-mannosamine (R00420, EC 5.1.3.14). Catalysed by UDP-N-acetylglucosamine 2-epimerase (non-hydrolysing): E2E30_18565.
(2) UDP-N-acetyl-D-mannosamine => UDP-N-acetyl-D-mannosaminouronate. UDP-N-acetyl-D-mannosamine + 2 NAD+ + H2O <=> UDP-N-acetyl-D-mannosaminouronate + 2 NADH + 2 H+ (R03317, EC 1.1.1.336). Catalysed by UDP-N-acetyl-D-mannosaminuronic acid dehydrogenase: wecC (E2E30_18560).

ADP-LDmanHep biosynthesis, sedoheptulose-7P => ADP-LDmanHep (module M00064, partly present):
(1) Sedoheptulose 7-phosphate <=> D-glycero-beta-D-manno-Heptose 7-phosphate (R05645, EC 5.3.1.28). Catalysed by D-sedoheptulose 7-phosphate isomerase: E2E30_14485.
(2) D-glycero-beta-D-manno-Heptose 7-phosphate => D-glycero-beta-D-manno-Heptose 1,7-bisphosphate. ATP + D-glycero-beta-D-manno-Heptose 7-phosphate <=> ADP + D-glycero-beta-D-manno-Heptose 1,7-bisphosphate (R05646, EC 2.7.1.167). Catalysed by D-glycero-beta-D-manno-heptose-7-phosphate kinase: rfaE1 (E2E30_14490).
(3) D-glycero-beta-D-manno-Heptose 1,7-bisphosphate => D-glycero-beta-D-manno-Heptose 1-phosphate. D-glycero-beta-D-manno-Heptose 1,7-bisphosphate + H2O <=> D-glycero-beta-D-manno-Heptose 1-phosphate + Orthophosphate (R05647, EC 3.1.3.82). Catalysed by D-glycero-D-manno-heptose 1,7-bisphosphate phosphatase: gmhB (E2E30_14500).
(4) D-glycero-beta-D-manno-Heptose 1-phosphate => ADP-D-glycero-beta-D-manno-heptose. ATP + D-glycero-beta-D-manno-Heptose 1-phosphate <=> Diphosphate + ADP-D-glycero-beta-D-manno-heptose (R05644, EC 2.7.7.70). Catalysed by D-glycero-beta-D-manno-heptose 1-phosphate adenylyltransferase: E2E30_14495.
(5) ADP-D-glycero-beta-D-manno-heptose => ADP-L-glycero-beta-D-manno-heptose. Reaction R05176. No gene is listed for this step.

CMP-KDO biosynthesis, ribulose-5P => CMP-KDO (module M00063, partly present):
(1) D-Ribulose 5-phosphate => D-Arabinose 5-phosphate. D-Arabinose 5-phosphate <=> D-Ribulose 5-phosphate (R01530, EC 5.3.1.13). Catalysed by arabinose-5-phosphate isomerase: E2E30_14440.
(2) D-Arabinose 5-phosphate => 3-Deoxy-D-manno-octulosonate 8-phosphate. 3-Deoxy-D-manno-octulosonate 8-phosphate + Orthophosphate <=> Phosphoenolpyruvate + D-Arabinose 5-phosphate + H2O (R03254, EC 2.5.1.55). Catalysed by 2-dehydro-3-deoxyphosphooctonate aldolase (KDO 8-P synthase): E2E30_14445.
(3) 3-Deoxy-D-manno-octulosonate 8-phosphate => 3-Deoxy-D-manno-octulosonate. Reaction R03350. No gene is listed for this step.
(4) 3-Deoxy-D-manno-octulosonate => CMP-3-deoxy-D-manno-octulosonate. CTP + 3-Deoxy-D-manno-octulosonate <=> Diphosphate + CMP-3-deoxy-D-manno-octulosonate (R03351, EC 2.7.7.38). Catalysed by 3-deoxy-manno-octulosonate cytidylyltransferase (CMP-KDO synthetase): E2E30_14435.

dTDP-L-Rha biosynthesis, Glc-1P => dTDP-L-Rha (module M00793, partly present):
(1) D-Glucose 1-phosphate => dTDP-glucose. dTTP + D-Glucose 1-phosphate <=> Diphosphate + dTDP-glucose (R02328, EC 2.7.7.24). Catalysed by glucose-1-phosphate thymidylyltransferase: rfbA (E2E30_14600).
(2) dTDP-glucose => dTDP-4-oxo-6-deoxy-D-glucose. dTDP-glucose <=> dTDP-4-oxo-6-deoxy-D-glucose + H2O (R06513, EC 4.2.1.46). Catalysed by dTDP-glucose 4,6-dehydratase: rfbB (E2E30_14605).
(3) dTDP-4-oxo-6-deoxy-D-glucose <=> dTDP-4-dehydro-beta-L-rhamnose (R06514, EC 5.1.3.13). Catalysed by dTDP-4-dehydrorhamnose 3,5-epimerase: E2E30_17225.
(4) dTDP-4-dehydro-beta-L-rhamnose => dTDP-L-rhamnose. Reaction R02777. No gene is listed for this step.

UDP-Glc biosynthesis, Glc => UDP-Glc (module M00549, partly present):
(1) alpha-D-Glucose => alpha-D-Glucose 6-phosphate. ATP + alpha-D-Glucose <=> ADP + alpha-D-Glucose 6-phosphate (R01786, EC 2.7.1.2). Catalysed by glucokinase: glk (E2E30_05725).
(2) alpha-D-Glucose 6-phosphate => D-Glucose 1-phosphate. Reaction R00959. No gene is listed for this step.
(3) D-Glucose 1-phosphate => UDP-glucose. UTP + D-Glucose 1-phosphate <=> Diphosphate + UDP-glucose (R00289, EC 2.7.7.9). Catalysed by UTP--glucose-1-phosphate uridylyltransferase: galU (E2E30_18550).

GDP-DDmanHep biosynthesis, sedoheptulose-7P => GDP-DDmanHep (module M01028, partly present):
(1) Sedoheptulose 7-phosphate <=> D-glycero-alpha-D-manno-Heptose 7-phosphate (R09769, EC 5.3.1.28). Catalysed by D-sedoheptulose 7-phosphate isomerase: E2E30_14485.
(2) D-glycero-alpha-D-manno-Heptose 7-phosphate => D-glycero-alpha-D-manno-Heptose 1,7-bisphosphate. Reaction R09770. No gene is listed for this step.
(3) D-glycero-alpha-D-manno-Heptose 1,7-bisphosphate => D-glycero-alpha-D-manno-Heptose 1-phosphate. D-glycero-alpha-D-manno-Heptose 1,7-bisphosphate + H2O <=> D-glycero-alpha-D-manno-Heptose 1-phosphate + Orthophosphate (R09771, EC 3.1.3.83). Catalysed by D-glycero-D-manno-heptose 1,7-bisphosphate phosphatase: gmhB.
(4) D-glycero-alpha-D-manno-Heptose 1-phosphate => GDP-D-glycero-alpha-D-manno-heptose. Reaction R09772. No gene is listed for this step.

CDP-Abe biosynthesis, Glc-1P => CDP-Abe (module M01030, partly present):
(1) D-Glucose 1-phosphate => CDP-glucose. CTP + D-Glucose 1-phosphate <=> Diphosphate + CDP-glucose (R00956, EC 2.7.7.33). Catalysed by glucose-1-phosphate cytidylyltransferase: rfbF (E2E30_17235).
(2) CDP-glucose => CDP-4-dehydro-6-deoxy-D-glucose. CDP-glucose <=> CDP-4-dehydro-6-deoxy-D-glucose + H2O (R02426, EC 4.2.1.45). Catalysed by CDP-glucose 4,6-dehydratase: rfbG (E2E30_17230).
(3) CDP-4-dehydro-6-deoxy-D-glucose => CDP-4-dehydro-3,6-dideoxy-D-glucose. Reaction R03391 or R03392. No gene is listed for this step.
(4) CDP-4-dehydro-3,6-dideoxy-D-glucose => CDP-abequose. Reaction R08711. No gene is listed for this step.

UDP-MurNAc biosynthesis, anhMurNAc => UDP-MurNAc (module M00996, partly present):
(1) 1,6-Anhydro-N-acetyl-beta-muramate => N-Acetylmuramic acid 6-phosphate. Reaction R12755. No gene is listed for this step.
(2) N-Acetylmuramic acid 6-phosphate => N-Acetylmuramate. Reaction R11785. No gene is listed for this step.
(3) N-Acetylmuramate => N-Acetylmuramic acid alpha-1-phosphate. N-Acetylmuramate + ATP <=> N-Acetylmuramic acid alpha-1-phosphate + ADP (R11024, EC 2.7.1.221). Catalysed by N-acetylmuramate 1-kinase: E2E30_02010.
(4) N-Acetylmuramic acid alpha-1-phosphate => UDP-N-acetylmuramate. N-Acetylmuramic acid alpha-1-phosphate + UTP <=> UDP-N-acetylmuramate + Diphosphate (R11025, EC 2.7.7.99). Catalysed by N-acetyl-alpha-D-muramate 1-phosphate uridylyltransferase: E2E30_02015.

Further reactions:
  UDP-glucose <=> UDP-alpha-D-galactose (R00291, EC 5.1.3.2). Catalysed by UDP-glucose 4-epimerase: galE (E2E30_16070).
  alpha-D-Glucose 6-phosphate <=> D-Fructose 6-phosphate (R13199, EC 5.3.1.9). Catalysed by glucose-6-phosphate isomerase: E2E30_12655.
  N-Acetyl-D-glucosamine => N-Acetyl-alpha-D-glucosamine 1-phosphate. N-Acetyl-D-glucosamine + ATP <=> N-Acetyl-alpha-D-glucosamine 1-phosphate + ADP (R08968, EC 2.7.1.162, 2.7.1.-). Catalysed by N-acetylmuramate 1-kinase: E2E30_02010.
  D-Fructose => D-Fructose 6-phosphate. ATP + D-Fructose <=> ADP + D-Fructose 6-phosphate (R00760, EC 2.7.1.4). Catalysed by fructokinase: E2E30_04540, E2E30_08050.

Modules complete in this genome:
  UDP-GlcNAc biosynthesis, prokaryotes, Fru-6P => UDP-GlcNAc (M00909)
  UDP-MurNAc biosynthesis, Fru-6P => UDP-MurNAc (M00995)
  UDP-GlcA/GalA biosynthesis, UDP-Glc => UDP-GlcA => UDP-GalA (M00999)
  GDP-D-Rha4N biosynthesis, Fru-6P => GDP-D-Rha4N (M01006)
  UDP-ManNAcA biosynthesis, UDP-GlcNAc => UDP-ManNAcA (M01014)
  GDP-Man biosynthesis, Fru-6P => GDP-Man (M01000)
  GDP-6-deoxy-Tal biosynthesis, GDP-Man => GDP-6-deoxy-Tal (M01019)
